One subsystem of AGORA2 Streptococcus agalactiae GB00922, a genome-scale metabolic model of Streptococcus agalactiae GB00922, version 2.01: 17 reactions and 18 genes.

1. O3-Acetyl-L-serine acetate-lyase (adding 3,4-dihydroxypyridin-1-yl)
   3,4-Dihydroxypyridine + O-Acetyl-L-serine <=> 3-(3,4-Dihydroxypyridin-1-yl)-L-alanine + Acetate + 2 H+  (cytosol)
   Genes: WP_000262522.1 or SAG0359_RS114940

2. aspartate kinase, irreversible
   L-aspartate + ATP => 4-Phospho-L-aspartate + ADP  (cytosol)
   Genes: 1154950.3.71.peg

3. aspartate-semialdehyde dehydrogenase, EC 1.2.1.11
   L-Aspartate 4-semialdehyde + NADP+ + phosphate <=> 4-Phospho-L-aspartate + H+ + NADPH  (cytosol)
   Genes: 1154950.3.1194_2.peg

4. choline dehydrogenase, EC 1.1.1.-, 1.1.1.1
   Choline + NAD+ => betaine aldehyde + H+ + NADH  (cytosol)
   Genes: SAG0359_RS118710 or QOR44_RS07990 or SAG0359_RS118705

5. glycine cleavage complex, EC 2.1.2.10
   S-Aminomethyldihydrolipoylprotein + 5,6,7,8-Tetrahydrofolate => Dihydrolipolprotein + 5,10-Methylenetetrahydrofolate + Ammonium  (cytosol)
   Genes: SAG0359_RS118840 or WP_000686116.1

6. Glycine Hydroxymethyltransferase, Reversible, EC 2.1.2.1
   L-serine + 5,6,7,8-Tetrahydrofolate <=> Glycine + H2O + 5,10-Methylenetetrahydrofolate  (cytosol)
   Genes: 1154950.3.1213.peg

7. Threonine Aldolase, EC 4.1.2.5
   L-threonine <=> Acetaldehyde + Glycine  (cytosol)
   Genes: 1154950.3.2084.peg

8. glycerate dehydrogenase, EC 1.1.1.29
   H+ + 3-hydroxypyruvate + NADH <=> D-glycerate + NAD+  (cytosol)
   Genes: SAG0359_RS111610 or SAG0359_RS111610 or SAG0359_RS111610

9. Glycerate dehydrogenase (NADP), EC 1.1.1.79, 1.1.1.81
   H+ + 3-hydroxypyruvate + NADPH <=> D-glycerate + NADP+  (cytosol)
   Genes: SAG0359_RS111610 or SAG0359_RS111610

10. homoserine dehydrogenase (NADH), EC 1.1.1.3
   L-homoserine + NAD+ <=> L-Aspartate 4-semialdehyde + H+ + NADH  (cytosol)
   Genes: 1154950.3.1295.peg

11. homoserine dehydrogenase (NADPH), EC 1.1.1.3
   L-homoserine + NADP+ <=> L-Aspartate 4-semialdehyde + H+ + NADPH  (cytosol)
   Genes: 1154950.3.1295.peg

12. homoserine kinase, EC 2.7.1.39
   ATP + L-homoserine => ADP + H+ + O-phosphonato-L-homoserine(2-)  (cytosol)
   Genes: 1154950.3.1294_6.peg

13. Threonine Synthase, EC 4.2.3.1
   H2O + O-phosphonato-L-homoserine(2-) => phosphate + L-threonine  (cytosol)
   Genes: 1154950.3.549.peg

14. L-Threonine Deaminase, EC 4.3.1.19
   L-threonine => 2-Oxobutanoate + Ammonium  (cytosol)

15. 3-Phospho-D-glycerateNAD+ 2-oxidoreductase, EC 1.1.1.95
   3-Phospho-D-glycerate + NAD+ <=> 3-phosphonatooxypyruvate(3-) + H+ + NADH  (cytosol)
   Genes: 1154950.3.1584.peg

16. Phosphoserine Transaminase, EC 2.6.1.52
   3-phosphonatooxypyruvate(3-) + L-glutamate => 2-Oxoglutarate + O-Phospho-L-serine  (cytosol)
   Genes: 1154950.3.1582_2.peg

17. Phosphoserine Phosphatase (L-Serine), EC 3.1.3.3
   H2O + O-Phospho-L-serine => phosphate + L-serine  (cytosol)
   Genes: 1154950.3.1435_4.peg

Genes: WP_000262522.1, SAG0359_RS114940, 1154950.3.1194_2.peg, 1154950.3.71.peg, SAG0359_RS118710, QOR44_RS07990, SAG0359_RS118705, SAG0359_RS118840, WP_000686116.1, 1154950.3.1213.peg, SAG0359_RS111610, 1154950.3.1295.peg, 1154950.3.1294_6.peg, 1154950.3.1584.peg, 1154950.3.1582_2.peg, 1154950.3.1435_4.peg, 1154950.3.2084.peg, 1154950.3.549.peg

Subsystem: Glycine, serine, alanine, and threonine metabolism